One subsystem of Path2Models BMID000000140598, a genome-scale metabolic model of Natranaerobius thermophilus (strain ATCC BAA-1301 / DSM 18059 / JW/NM-WN-LF): 45 reactions and 45 genes.
The model assigns no subsystems; reactions are grouped by the KEGG pathway of their KEGG reaction, so a group may be only a fragment of its pathway. Arrows are two-way because the pipeline did not curate directions.

1. porphobilinogen:(4-[2-carboxyethyl]-3-[carboxymethyl]pyrrol-2-yl)methyltransferase (hydrolysing), EC 2.5.1.61, 4.2.1.24, 4.3.1.8
   H2O + 4 porphobilinogen(1-) <-> 4 NH4(+) + preuroporphyrinogen(8-)  (intracellular)
   Genes: Nther_1124

2. Hydroxymethylbilane hydro-lyase(cyclizing), EC 4.2.1.75
   H2O + uroporphyrinogen III(8-) <-> preuroporphyrinogen(8-)  (intracellular)
   Genes: Nther_1125

3. 5-aminolevulinate hydro-lyase (adding 5-aminolevulinate and cyclizing; porphobilinogen-forming), EC 4.2.1.24
   H(+) + 2 H2O + porphobilinogen(1-) <-> 2 5-aminolevulinate  (intracellular)
   Genes: Nther_1127 or MetaCyc_GHRL_1154_MONOMER

4. (S)-4-Amino-5-oxopentanoate 4,5-aminomutase, EC 5.4.3.8
   5-aminolevulinate <-> (S)-4-amino-5-oxopentanoic acid zwitterion  (intracellular)
   Genes: Nther_1131 or MetaCyc_GHRL_1158_MONOMER

5. L-glutamate-semialdehyde: NADP+ oxidoreductase(L-glutamyl-tRNA(Glu)-forming), EC 1.2.1.70
   H(+) + NADPH + L-glutamyl-tRNA(Glu) <-> (S)-4-amino-5-oxopentanoic acid zwitterion + NADP(+) + tRNA(Glu)  (intracellular)
   Genes: Nther_1121 or MetaCyc_GHRL_1148_MONOMER

6. R05812, EC 1.3.1.54
   H(+) + cobalt-precorrin-6A + NADPH <-> NADP(+) + cobalt-dihydro-precorrin 6  (intracellular)
   Genes: Nther_0936

7. precorrin-6Y:NADP+ oxidoreductase, EC 1.3.1.54
   H(+) + H(+) + precorrin-6A + NADPH <-> NADP(+) + precorrin-6B  (intracellular)
   Genes: Nther_0936

8. S-Adenosyl-L-methionine:1-precorrin-6Y C5,15-methyltransferase (C-12-decarboxylating), EC 2.1.1.132
   2 H(+) + CO(2) + precorrin-8X(7-) + 2 S-adenosyl-L-homocysteine <-> 2 S-adenosyl-L-methionine + precorrin-6B  (intracellular)
   Genes: Nther_0931 or MetaCyc_GHRL_957_MONOMER

9. coproporphyrinogen-III:S-adenosyl-L-methionine oxidoreductase(decarboxylating), EC 1.3.99.22
   2 CO(2) + 2 5'-deoxyadenosine + protoporphyrinogen(2-) + 2 L-methionine zwitterion <-> 2 S-adenosyl-L-methionine + coproporphyrinogen III(4-)  (intracellular)
   Genes: Nther_1180 or MetaCyc_GHRL_1208_MONOMER

10. S-adenosyl-L-methionine:uroporphyrin-III C-methyltransferase, EC 2.1.1.107
   H(+) + 2 S-adenosyl-L-homocysteine + dihydrosirohydrochlorin <-> 2 S-adenosyl-L-methionine + uroporphyrinogen III(8-)  (intracellular)
   Genes: Nther_1125

11. S-adenosyl-L-methionine:cobalt-factor-II C20-methyltransferase, EC 2.1.1.151
   H(+) + S-adenosyl-L-homocysteine + cobalt-factor III <-> S-adenosyl-L-methionine + cobalt-sirohydrochlorin  (intracellular)
   Genes: Nther_0932

12. R05809, EC 2.1.1.131
   S-adenosyl-L-homocysteine + cobalt-precorrin 4 <-> S-adenosyl-L-methionine + cobalt-precorrin 3  (intracellular)
   Genes: Nther_0935

13. cobalt-precorrin-4 methyltransferase, EC 2.1.1.133
   H(+) + S-adenosyl-L-homocysteine + cobalt-precorrin 5 <-> S-adenosyl-L-methionine + cobalt-precorrin 4  (intracellular)
   Genes: Nther_0933

14. S-adenosyl-L-methionine:precorrin-4 C20-methyltransferase, EC 2.1.1.130
   H(+) + precorrin-3A(7-) + S-adenosyl-L-homocysteine <-> S-adenosyl-L-methionine + dihydrosirohydrochlorin  (intracellular)
   Genes: Nther_0932

15. S-adenosyl-L-methionine:precorrin-3B C17-methyltransferase, EC 2.1.1.131
   2 H(+) + precorrin-4(8-) + S-adenosyl-L-homocysteine <-> precorrin-3B(7-) + S-adenosyl-L-methionine  (intracellular)
   Genes: Nther_0935

16. S-adenosyl-L-methionine:precorrin-4 C11 methyltransferase, EC 2.1.1.133
   H(+) + precorrin-5(8-) + S-adenosyl-L-homocysteine <-> precorrin-4(8-) + S-adenosyl-L-methionine  (intracellular)
   Genes: Nther_0933 or MetaCyc_GHRL_959_MONOMER

17. S-adenosyl-L-methionine:cobalt-precorrin-5B (C1)-methyltransferase, EC 2.1.1.195
   2 H(+) + S-adenosyl-L-homocysteine + cobalt-precorrin-6A <-> S-adenosyl-L-methionine + Cobalt-precorrin 5B  (intracellular)
   Genes: Nther_0930

18. cobalt-precorrin 5A acylhydrolase, EC 3.7.1.12
   H(+) + acetaldehyde + Cobalt-precorrin 5B <-> 2 H(+) + H2O + cobalt-precorrin 5  (intracellular)
   Genes: Nther_0934

19. S-Adenosyl-L-methionine:uroporphyrin-III C-methyltransferase, EC 1.3.1.76, 2.1.1.107
   H(+) + NADH(2-) + sirohydrochlorin <-> NAD(+) + dihydrosirohydrochlorin  (intracellular)
   Genes: Nther_1123

20. Uroporphyrinogen-III carboxy-lyase, EC 4.1.1.37
   4 H(+) + uroporphyrinogen III(8-) <-> 4 CO(2) + coproporphyrinogen III(4-)  (intracellular)

21. L-threonine-O-3-phosphate carboxy-lyase, EC 4.1.1.81
   H(+) + O-phosphonato-L-threonine(2-) <-> CO(2) + (R)-1-ammoniopropan-2-yl phosphate(1-)  (intracellular)
   Genes: Nther_0943

22. adenosylcobyric acid:(R)-1-aminopropan-2-yl phosphate ligase, EC 6.3.1.10
   H(+) + ADP + adenosylcobinamide phosphate(1-) + phosphate <-> (R)-1-ammoniopropan-2-yl phosphate(1-) + ATP + adenosylcobyrate  (intracellular)
   Genes: Nther_0940 or MetaCyc_GHRL_966_MONOMER

23. R05225, EC 6.3.5.10
   4 H(+) + 4 ADP + adenosylcobyrate + 4 L-glutamate + 4 phosphate <-> adenosylcob(III)yrinate a,c-diamide + 4 H2O + 4 ATP + 4 L-glutamine zwitterion  (intracellular)
   Genes: Nther_0944 or MetaCyc_GHRL_970_MONOMER

24. ATP:cob(I)yrinic acid-a,c-diamide Cobeta-adenosyltransferase, EC 2.5.1.17
   H(+) + ATP + Cob(I)yrinate a,c diamide <-> adenosylcob(III)yrinate a,c-diamide + triphosphate(4-)  (intracellular)
   Genes: Nther_1765

25. ATP:cobinamide Cobeta-adenosyltransferase, EC 2.5.1.17
   H(+) + cob(I)inamide + ATP <-> triphosphate(4-) + adenosylcobinamide  (intracellular)
   Genes: Nther_1765 or MetaCyc_GHRL_1805_MONOMER

26. R05221, EC 2.7.1.156
   H(+) + ADP + adenosylcobinamide phosphate(1-) <-> ATP + adenosylcobinamide  (intracellular)
   Genes: Nther_0937

27. R06558, EC 2.7.1.156
   H(+) + GTP + adenosylcobinamide <-> H(+) + GDP(2-) + adenosylcobinamide phosphate(1-)  (intracellular)
   Genes: Nther_0937

28. R05222, EC 2.7.7.62
   H(+) + GTP + adenosylcobinamide phosphate(1-) <-> diphosphate(3-) + adenosylcobinamide-GDP  (intracellular)
   Genes: Nther_0937 or MetaCyc_GHRL_963_MONOMER

29. R05223, EC 2.7.8.26
   H(+) + GMP(3-) + adenosylcobalamin <-> adenosylcobinamide-GDP + alpha-ribazole  (intracellular)
   Genes: Nther_0941 or MetaCyc_GHRL_967_MONOMER

30. R04594, EC 3.1.3.73
   alpha-ribazole + phosphate <-> alpha-ribazole 5'-phosphate(2-) + H2O  (intracellular)
   Genes: MetaCyc_GHRL_1033_MONOMER

31. Nicotinate-nucleotide:dimethylbenzimidazole phospho-D-ribosyltransferase, EC 2.4.2.21
   H(+) + alpha-ribazole 5'-phosphate(2-) + nicotinate <-> 5,6-dimethylbenzimidazole + nicotinate beta-D-ribonucleotide  (intracellular)

32. L-glutamate:tRNA(Glu) ligase (AMP-forming), EC 6.1.1.17, 6.1.1.24
   ATP + L-glutamate + tRNA(Glu) <-> diphosphate(3-) + AMP + L-glutamyl-tRNA(Glu)  (intracellular)
   Genes: Nther_0168

33. adenosylcobyric acid:(R)-1-aminopropan-2-ol ligase (ADP-forming), EC 6.3.1.10
   H(+) + adenosylcobinamide + ADP + phosphate <-> (2R)-2-hydroxypropylammonium + ATP + adenosylcobyrate  (intracellular)
   Genes: Nther_0940

34. adenosylcobinamide amidohydrolase, EC 3.5.1.90
   H2O + adenosylcobinamide <-> (2R)-2-hydroxypropylammonium + adenosylcobyrate  (intracellular)
   Genes: Nther_0940

35. ATP:cob(I)alamin Co-beta-adenosyltransferase, EC 2.5.1.17
   H(+) + ATP + cob(I)alamin <-> triphosphate(4-) + adenosylcobalamin  (intracellular)
   Genes: MetaCyc_GHRL_1805_MONOMER

36. R05224, EC 6.3.5.9
   2 H2O + 2 ATP + 2 L-glutamine zwitterion + hydrogenobyrinate <-> 2 H(+) + 2 ADP + 2 L-glutamate + 2 phosphate + hydrogenobyrinate a,c-diamide  (intracellular)
   Genes: Nther_0926 or MetaCyc_GHRL_3002_MONOMER or MetaCyc_GHRL_952_MONOMER or MetaCyc_GHRL_1804_MONOMER or MetaCyc_GHRL_2479_MONOMER

37. cobyrinate:L-glutamine amido-ligase (ADP-forming), EC 6.3.5.11
   2 H(+) + 2 ADP + 2 L-glutamate + 2 phosphate + cob(II)yrinic acid a,c diamide(4-) <-> cob(II)yrinate(6-) + 2 H2O + 2 ATP + 2 L-glutamine zwitterion  (intracellular)
   Genes: Nther_0926

38. R05814, EC 5.4.1.2
   cob(II)yrinate(6-) <-> cobalt-precorrin-8X  (intracellular)
   Genes: Nther_0927

39. hydrogenobyrinic-acid-a,c-diamide:cobalt cobalt-ligase (ADP-forming), EC 6.6.1.2
   H2O + ATP + Co(2+) + hydrogenobyrinate a,c-diamide <-> 3 H(+) + ADP + phosphate + cob(II)yrinic acid a,c diamide(4-)  (intracellular)

40. Coproporphyrinogen:oxygen oxidoreductase(decarboxylating), EC 1.3.3.3
   2 H(+) + dioxygen + coproporphyrinogen III(4-) <-> 2 CO(2) + 2 H2O + protoporphyrinogen(2-)  (intracellular)
   Genes: Nther_1180

41. S-Adenosyl-L-methionine:uroporphyrin-III C-methyltransferase, EC 4.99.1.4
   H(+) + 2 H(+) + siroheme <-> Fe(2+) + sirohydrochlorin  (intracellular)
   Genes: Nther_1123 or MetaCyc_GHRL_1150_MONOMER

42. Fe(II):oxygen oxidoreductase, EC 1.16.3.1
   4 H(+) + 4 Fe(2+) + dioxygen <-> 4 Fe(3+) + 2 H2O  (intracellular)
   Genes: Nther_2683

43. protoheme ferro-lyase (protoporphyrin-forming), EC 4.99.1.1
   2 H(+) + heme b <-> Fe(2+) + Protoporphyrin  (intracellular)

44. Magnesium-protoporphyrin IX chelatase, EC 6.6.1.1
   H2O + ATP + Mg(2+) + Protoporphyrin <-> 3 H(+) + ADP + phosphate + Mg-protoporphyrin  (intracellular)
   Genes: Nther_2026 or Nther_2027 or MetaCyc_GHRL_1413_MONOMER

45. Precorrin 8X 11,12-methylmutase, EC 5.4.1.2
   H(+) + precorrin-8X(7-) <-> hydrogenobyrinate  (intracellular)
   Genes: Nther_0927 or MetaCyc_GHRL_953_MONOMER

Genes: Nther_1180, MetaCyc_GHRL_1208_MONOMER, Nther_2683, Nther_2026, Nther_2027, MetaCyc_GHRL_1413_MONOMER, Nther_1125, Nther_1124, Nther_1127, MetaCyc_GHRL_1154_MONOMER, Nther_1131, MetaCyc_GHRL_1158_MONOMER, Nther_1121, MetaCyc_GHRL_1148_MONOMER, Nther_1123, MetaCyc_GHRL_1150_MONOMER, Nther_0932, Nther_0935, Nther_0933, Nther_0936, MetaCyc_GHRL_959_MONOMER, Nther_0927, MetaCyc_GHRL_953_MONOMER, Nther_0926, MetaCyc_GHRL_3002_MONOMER, MetaCyc_GHRL_952_MONOMER, MetaCyc_GHRL_1804_MONOMER, MetaCyc_GHRL_2479_MONOMER, Nther_1765, Nther_0944, MetaCyc_GHRL_970_MONOMER, MetaCyc_GHRL_1805_MONOMER, Nther_0937, MetaCyc_GHRL_963_MONOMER, Nther_0943, Nther_0941, MetaCyc_GHRL_967_MONOMER, Nther_0940, MetaCyc_GHRL_966_MONOMER, Nther_0931, MetaCyc_GHRL_957_MONOMER, Nther_0934, Nther_0930, Nther_0168, MetaCyc_GHRL_1033_MONOMER

Subsystem: Porphyrin and chlorophyll metabolism